Cardiolipin Biosynthesis CL(18:0/18:1(11Z)/18:2(9Z,12Z)/18:2(9Z,12Z)) (SMP0078331, PW079347)

Organism: Bos taurus
Category: Metabolite Pathway / Metabolic
Propagated by homology from SMP0028133

Description:
Cardiolipin (CL) is an important component of the inner mitochondrial membrane where it constitutes about 20% of the total lipid composition. It is essential for the optimal function of numerous enzymes that are involved in mitochondrial energy metabolism. (Wikipedia) Cardiolipin biosynthesis occurs mainly in the mitochondria, but there also exists an alternative synthesis route for CDP-diacylglycerol that takes place in the endoplasmic reticulum. This second route may supplement this pathway. All membrane-localized enzymes are coloured dark green in the image. First, dihydroxyacetone phosphate (or glycerone phosphate) from glycolysis is used by the cytosolic enzyme glycerol-3-phosphate dehydrogenase [NAD(+)] to synthesize sn-glycerol 3-phosphate. Second, the mitochondrial outer membrane enzyme glycerol-3-phosphate acyltransferase esterifies an acyl-group to the sn-1 position of sn-glycerol 3-phosphate to form 1-acyl-sn-glycerol 3-phosphate (lysophosphatidic acid or LPA). Third, the enzyme 1-acyl-sn-glycerol-3-phosphate acyltransferase converts LPA into phosphatidic acid (PA or 1,2-diacyl-sn-glycerol 3-phosphate) by esterifying an acyl-group to the sn-2 position of the glycerol backbone. PA is then transferred to the inner mitochondrial membrane to continue cardiolipin synthesis. Fourth, magnesium-dependent phosphatidate cytidylyltransferase catalyzes the conversion of PA into CDP-diacylglycerol. Fifth, CDP-diacylglycerol--glycerol-3-phosphate 3-phosphatidyltransferase synthesizes phosphatidylglycerophosphate (PGP). Sixth, phosphatidylglycerophosphatase and protein-tyrosine phosphatase dephosphorylates PGP to form phosphatidylglycerol (PG). Last, cardiolipin synthase catalyzes the synthesis of cardiolipin by transferring a phosphatidyl group from a second CDP-diacylglycerol to PG. It requires a divalent metal cation cofactor.

Steps:
1. NADH + Dihydroxyacetone phosphate + Hydrogen Ion => NAD + Glycerol 3-phosphate; catalyst: Glycerol-3-phosphate dehydrogenase [NAD(+)], cytoplasmic (GPD1)
2. Stearoyl-CoA + Glycerol 3-phosphate => Coenzyme A + LPA(18:0/0:0); catalyst: Dihydroxyacetone phosphate acyltransferase (GNPAT)
3. LPA(18:0/0:0) + cis-Vaccenoyl-CoA => Coenzyme A + PA(18:0/18:1(11Z)); catalyst: 1-acyl-sn-glycerol-3-phosphate acyltransferase delta (AGPAT4)
4. Transport: PA(18:0/18:1(11Z)) [Mitochondrial Outer Membrane] => PA(18:0/18:1(11Z)) [Mitochondrial Inner Membrane]
5. Cytidine triphosphate + PA(18:0/18:1(11Z)) => CDP-DG(18:0/18:1(11Z)) + Pyrophosphate; catalyst: Phosphatidate cytidylyltransferase 2 (CDS2); EC 2.7.7.41
6. CDP-DG(18:0/18:1(11Z)) + Glycerol 3-phosphate => Cytidine monophosphate + PGP(18:0/18:1(11Z)); catalyst: CDP-diacylglycerol--glycerol-3-phosphate 3-phosphatidyltransferase, mitochondrial (PGS1); EC 2.7.8.5
7. Water + PGP(18:0/18:1(11Z)) => PG(18:0/18:1(11Z)) + Phosphate; catalyst: Protein tyrosine phosphatase, mitochondrial 1 (PTPMT1)
8. PG(18:0/18:1(11Z)) + CDP-DG(18:2(9Z,12Z)/18:2(9Z,12Z)) => Cytidine monophosphate + CL(18:0/18:1(11Z)/18:2(9Z,12Z)/18:2(9Z,12Z)); catalyst: CRLS1 protein (CRLS1)

Linked pathways:
Glycolysis via Dihydroxyacetone phosphate

Proteins:
Glycerol-3-phosphate dehydrogenase [NAD(+)], cytoplasmic (GPD1, Q5EA88); Phosphatidate cytidylyltransferase 2 (CDS2, A0JNC1); Dihydroxyacetone phosphate acyltransferase (GNPAT, A4IF87); CDP-diacylglycerol--glycerol-3-phosphate 3-phosphatidyltransferase, mitochondrial (PGS1, Q2KJ28); CRLS1 protein (CRLS1, A5PJS7); Protein tyrosine phosphatase, mitochondrial 1 (PTPMT1, Q2NKZ7); 1-acyl-sn-glycerol-3-phosphate acyltransferase delta (AGPAT4, Q5E9R2)

Metabolites:
CDP-DG(18:0/18:1(11Z)); CDP-DG(18:2(9Z,12Z)/18:2(9Z,12Z)); CL(18:0/18:1(11Z)/18:2(9Z,12Z)/18:2(9Z,12Z)); Coenzyme A; Cytidine monophosphate; Cytidine triphosphate; Dihydroxyacetone phosphate; Glycerol 3-phosphate; Hydrogen Ion; LPA(18:0/0:0); NAD; NADH; PA(18:0/18:1(11Z)); PG(18:0/18:1(11Z)); PGP(18:0/18:1(11Z)); Phosphate; Pyrophosphate; Stearoyl-CoA; Water; cis-Vaccenoyl-CoA

References:
PMID 22409430, PMID 16305752, PMID 19393038